MetaCyc:UMP biosynthesis I in an organism or community that the file does not name
Subsystem of Model Exported from COBRA Toolbox (emilpaulitz/PCM), a genome-scale metabolic model of an organism or community that the file does not name. It holds 3 reactions and 5 genes.

- H2O, water + 2 Adenosine 5-triphosphate + Glutamine + Bicarbonate → 2 Adenosine 5-diphosphate + Orthophosphate + Glutamate + 2 H+, proton + Carbamoyl phosphate in the chloroplast. CBP synthase (EC 6.3.5.5), encoded by (lcl_JABCRI010000011.1_prot_KAF8397638.1_561 or lcl_JABCRI010000012.1_prot_KAF8396634.1_682) and lcl_JABCRI010000024.1_prot_KAF8377167.1_261. KEGG R00575.
- Diphosphate, Pyrophosphate + Orotidine 5'-phosphate ⇌ 2 H+, proton + 5-Phosphoribosyl 1-pyrophosphate + Orotate in the chloroplast. orotidine-5'-phosphate:diphosphate phospho-alpha-D-ribosyl-transferase (EC 2.4.2.10), encoded by Potri.003G198500 or Potri.001G026300. Evidence and GPR from Uniprot or BRENDA
- Orotidine 5'-phosphate → CO2, carbon dioxide + 2 H+, proton + Uridine 5-phosphate in the chloroplast. orotidine-5'-phosphate carboxy-lyase (UMP-forming) (EC 4.1.1.23), encoded by Potri.003G198500 or Potri.001G026300. Evidence and GPR from Uniprot or BRENDA